One subsystem of Roseibacterium-elongatum (paromita98/RECONSTRUCTION-OF-GENOME-SCALE-METABOLIC-MODEL), a genome-scale metabolic model of Roseicyclus elongatus: 4 reactions and 3 genes.

reaction | equation | compartment | EC | gene rule | PMID
L-arogenate:NAD+ oxidoreductase | NAD + Pretyrosine -> CO2 + NADH + L-Tyrosine | cytosol | 1.3.1.43 | NZ_CP004372_1_1855812_1856540 | -
Chorismate pyruvatemutase | Chorismate -> Prephenate | cytosol | 5.4.99.5 | NZ_CP004372_1_2609453_2610751 | -
L-arogenate:2-oxoglutarate aminotransferase | Oxaloacetate + Pretyrosine <-> L-Aspartate + Prephenate | cytosol | 2.6.1.57 | NZ_CP004372_1_1245888_1247066 | -
L-arogenate:2-oxoglutarate aminotransferase | 2-Oxoglutarate + Pretyrosine <-> L-Glutamate + Prephenate | cytosol | 2.6.1.79 | - | -

Genes: NZ_CP004372_1_1855812_1856540, NZ_CP004372_1_2609453_2610751, NZ_CP004372_1_1245888_1247066

Subsystem: L-tyrosine biosynthesis III